Glyoxylate and dicarboxylate metabolism - Haemophilus influenzae F3047 (nontypeable)
KEGG pathway hil00630
Organism: Haemophilus influenzae F3047 (nontypeable) (Prokaryotes > Bacteria > other Gammaproteobacteria > Haemophilus)
Derived from the reference map by orthology, which does not show that the pathway is active here.
Class: Metabolism > Carbohydrate metabolism

[Reactions]
  2-Phosphoglycolate => Glycolate. 2-Phosphoglycolate + H2O <=> Glycolate + Orthophosphate (R01334, EC 3.1.3.18). Catalysed by phosphoglycolate phosphatase: HICON_08540.
  Hydrogen peroxide => Oxygen. 2 Hydrogen peroxide <=> Oxygen + 2 H2O (R00009, EC 1.11.1.6). Catalysed by catalase: HICON_04720.
  Glycine => L-Serine. 5,10-Methylenetetrahydrofolate + Glycine + H2O <=> Tetrahydrofolate + L-Serine (R00945, EC 2.1.2.1). Catalysed by glycine hydroxymethyltransferase: HICON_05130.
  Hydroxypyruvate => D-Glycerate. D-Glycerate + NAD+ <=> Hydroxypyruvate + NADH + H+ (R01388, EC 1.1.1.29). Catalysed by glycerate dehydrogenase: HICON_16220.
  Glycine => Ammonia. Glycine + Tetrahydrofolate + NAD+ <=> 5,10-Methylenetetrahydrofolate + Ammonia + CO2 + NADH + H+ (R01221, EC 1.4.1.27). Catalysed by dihydrolipoyl dehydrogenase: HICON_14660.
  (S)-Malate <=> Oxaloacetate. (S)-Malate + NAD+ <=> Oxaloacetate + NADH + H+ (R00342, EC 1.1.1.37). Catalysed by malate dehydrogenase: HICON_00870.
  Glycolate <=> Glyoxylate. Glycolate + NAD+ <=> Glyoxylate + NADH + H+ (R00717, EC 1.1.1.29). Catalysed by glycerate dehydrogenase: HICON_16220.
  L-Glutamate => L-Glutamine. ATP + L-Glutamate + Ammonia <=> ADP + Orthophosphate + L-Glutamine (R00253, EC 6.3.1.2). Catalysed by glutamine synthetase: HICON_05370.
  D-Glycerate => 2-Phospho-D-glycerate. D-Glycerate + ATP <=> 2-Phospho-D-glycerate + ADP (R08572, EC 2.7.1.165). Catalysed by glycerate 2-kinase: HICON_03640.
  N-Formylderivatives => Formate. 10-Formyltetrahydrofolate + H2O <=> Formate + Tetrahydrofolate (R00944, EC 3.5.1.10). Catalysed by formyltetrahydrofolate deformylase: HICON_00210.
